Vitamin B6 metabolism in Escherichia coli KTE227
Subsystem of AGORA2 Escherichia coli KTE227, a genome-scale metabolic model of Escherichia coli KTE227, version 2.01. It holds 15 reactions and 27 genes.

1. Erythrose 4-phosphate dehydrogenase (E4PD), EC 1.2.1.72
   D-Erythrose 4-phosphate + H2O + NAD+ <-> 4-Phospho-D-erythronate + 2 H+ + NADH  (cytosol)
   Genes: (A17S_RS10225 or A17S_RS11745) or (A17S_RS04480 or WP_000218482.1)

2. Erythronate 4-phosphate (4per) dehydrogenase (PERD), EC 1.1.1.290
   4-Phospho-D-erythronate + NAD+ <-> H+ + NADH + 2-Oxo-3-hydroxy-4-phosphobutanoate  (cytosol)
   Genes: 1181773.3.2123_4.peg or 1181773.3.3488_3.peg or 1181773.3.4027_4.peg or 1181773.3.4825_4.peg

3. O-Phospho-4-hydroxy-L-threonine:2-oxoglutarate aminotransferase (OHPBAT), EC 2.6.1.52
   L-glutamate + 2-Oxo-3-hydroxy-4-phosphobutanoate <-> 2-Oxoglutarate + O-Phospho-4-hydroxy-L-threonine  (cytosol)
   Genes: 1181773.3.2014.peg

4. 4-Hydroxy-L-threonine synthase (4HTHRS), EC 4.2.3.1
   H2O + O-Phospho-4-hydroxy-L-threonine -> 4-Hydroxy-L-threonine + phosphate  (cytosol)
   Genes: WP_000781042.1 or A17S_RS18530

5. NAD-dependent threonine 4-phosphate dehydrogenase (PHTHRDH), EC 1.1.1.262
   NAD+ + O-Phospho-4-hydroxy-L-threonine <-> 2-Amino-3-oxo-4-phosphonooxybutyrate + H+ + NADH  (cytosol)
   Genes: 1181773.3.1191_6.peg

6. 4-hydroxythreonine-4-phosphate dehydrogenase (AMOPBHL), EC 1.1.1.262
   2-Amino-3-oxo-4-phosphonooxybutyrate + H+ -> 3-Amino-2-oxopropyl phosphate + CO2  (cytosol)
   Genes: WP_000241229.1 or A17S_RS15475 or A17S_RS18295 or WP_001059575.1

7. pyridoxine 5-phosphate synthase (PDX5PSYN), EC 2.6.99.2
   3-Amino-2-oxopropyl phosphate + 1-deoxy-D-xylulose 5-phosphate -> 2 H2O + H+ + Pyridoxine 5-phosphate + phosphate  (cytosol)
   Genes: 1181773.3.3744.peg

8. Pyridoxine 5-Phosphate Oxidase (PDX5PO), EC 1.4.3.5
   O2 + Pyridoxine 5-phosphate -> Hydrogen peroxide + Pyridoxal 5-phosphate  (cytosol)
   Genes: 1181773.3.2766.peg

9. Pyridoxal 5-Phosphate Phosphatase (PYDXPP), EC 3.1.3.74
   H2O + Pyridoxal 5-phosphate -> phosphate + Pyridoxal  (cytosol)
   Genes: 1181773.3.1862_16.peg

10. Pyridoxal Kinase (PYDXK), EC 2.7.1.35
   ATP + Pyridoxal -> ADP + H+ + Pyridoxal 5-phosphate  (cytosol)
   Genes: 1181773.3.2764_11.peg or 1181773.3.3565_11.peg

11. pyridoxine 5-phosphate oxidase (anaerboic (PDX5PO2), EC 1.4.3.5
   NAD+ + Pyridoxine 5-phosphate -> H+ + NADH + Pyridoxal 5-phosphate  (cytosol)

12. 4-(phosphonooxy)threonine:NAD oxidoreductase (POTOR)
   NAD+ + O-Phospho-4-hydroxy-L-threonine <-> 3-Amino-2-oxopropyl phosphate + CO2 + NADH  (cytosol)
   Genes: WP_000241229.1 or A17S_RS15475 or A17S_RS18295 or WP_001059575.1

13. Pyridoxamine Kinase (PYDAMK), EC 2.7.1.35
   ATP + Pyridoxamine -> ADP + H+ + Pyridoxamine 5-phosphate  (cytosol)
   Genes: (A17S_RS10915 or WP_001296097.1 or A17S_RS07125) or (A17S_RS18535 or WP_000241660.1)

14. Pyridoxamine 5-Phosphate Oxidase (PYAM5POr), EC 1.4.3.5
   H2O + O2 + Pyridoxamine 5-phosphate -> Hydrogen peroxide + Ammonium + Pyridoxal 5-phosphate  (cytosol)
   Genes: A17S_RS10905

15. Pyridoxine Kinase (PYDXNK), EC 2.7.1.35
   ATP + Pyridoxine -> ADP + H+ + Pyridoxine 5-phosphate  (cytosol)
   Genes: (WP_001296097.1 or A17S_RS10915 or A17S_RS07125) or (A17S_RS18535 or WP_000241660.1)